28128.0 (lanl/friendlyNets): glycine biosynthesis II
Organism: Prevotella corporis
3 reactions.
The model file names no subsystems; reactions are grouped by the subsystem or pathway that their identifiers have in BiGG, VMH, KEGG or MetaCyc, so a group may be only a fragment of its pathway.

1. RXN-8629, EC 1.8.1.4
   DIHYDROLIPOYL-GCVH + NAD -> PROTEIN-LIPOYLLYSINE + NADH + H+  (cytosol)

2. glycine:H-protein-lipoyllysine oxidoreductase (decarboxylating, acceptor-amino-methylating), EC 1.4.4.2
   Glycine + H+ + PROTEIN-LIPOYLLYSINE -> CO2 + AMINOMETHYLDIHYDROLIPOYL-GCVH  (cytosol)

3. [protein]-8-S-aminomethyldihydrolipoyllysine:tetrahydrofolate aminomethyltransferase (ammonia-forming), EC 2.1.2.10
   AMINOMETHYLDIHYDROLIPOYL-GCVH + Tetrahydrofolate -> NH3 + 5-10-Methylenetetrahydrofolate + DIHYDROLIPOYL-GCVH  (cytosol)